A KEGG organism pathway
Organism: Pseudothermotoga thermarum (Prokaryotes > Bacteria > Thermotogota > Pseudothermotoga)
The steps and any description are KEGG's general ones. This genome's genes are matched to them by orthology.
Only part of this genome's gene assignments is listed here.

Reactions:
- dTMP => dTDP. ATP + dTMP <=> ADP + dTDP (R02094, EC 2.7.4.9). Catalysed by dTMP kinase: Theth_0848.
- IMP => Inosine. IMP + H2O <=> Inosine + Orthophosphate (R01126, EC 3.1.3.5). Catalysed by 5'-nucleotidase / UDP-sugar diphosphatase: Theth_1585.
- AMP => Adenosine. AMP + H2O <=> Adenosine + Orthophosphate (R00183, EC 3.1.3.5). Catalysed by 5'-nucleotidase / UDP-sugar diphosphatase: Theth_1585.
- AMP <=> ADP. ATP + AMP <=> 2 ADP (R00127, EC 2.7.4.3). Catalysed by adenylate kinase: Theth_0723.
- IMP => Xanthosine 5'-phosphate. IMP + NAD+ + H2O <=> Xanthosine 5'-phosphate + NADH + H+ (R01130, EC 1.1.1.205). Catalysed by IMP dehydrogenase: Theth_0850.
- GMP => Guanosine. GMP + H2O <=> Guanosine + Orthophosphate (R01227, EC 3.1.3.5). Catalysed by 5'-nucleotidase / UDP-sugar diphosphatase: Theth_1585.
- Adenine <=> AMP. AMP + Diphosphate <=> Adenine + 5-Phospho-alpha-D-ribose 1-diphosphate (R00190, EC 2.4.2.7). Catalysed by adenine phosphoribosyltransferase: Theth_0336.
- Hypoxanthine => IMP. IMP + Diphosphate <=> Hypoxanthine + 5-Phospho-alpha-D-ribose 1-diphosphate (R01132, EC 2.4.2.8). Catalysed by hypoxanthine phosphoribosyltransferase: Theth_0011.
- dGMP => Deoxyguanosine. dGMP + H2O <=> Deoxyguanosine + Orthophosphate (R01968, EC 3.1.3.5). Catalysed by 5'-nucleotidase / UDP-sugar diphosphatase: Theth_1585.
- Guanine => GMP. GMP + Diphosphate <=> Guanine + 5-Phospho-alpha-D-ribose 1-diphosphate (R01229, EC 2.4.2.8). Catalysed by hypoxanthine phosphoribosyltransferase: Theth_0011.
- Uracil => UMP. UMP + Diphosphate <=> Uracil + 5-Phospho-alpha-D-ribose 1-diphosphate (R00966, EC 2.4.2.9). Catalysed by uracil phosphoribosyltransferase: Theth_0783; pyrimidine operon attenuation protein / uracil phosphoribosyltransferase: Theth_0833.
- UMP => Uridine. UMP + H2O <=> Uridine + Orthophosphate (R00963, EC 3.1.3.5). Catalysed by 5'-nucleotidase / UDP-sugar diphosphatase: Theth_1585.
- Uridine <=> Uracil. Uridine + Orthophosphate <=> Uracil + alpha-D-Ribose 1-phosphate (R01876, EC 2.4.2.2). Catalysed by pyrimidine-nucleoside phosphorylase: Theth_0573.
- CMP => Cytidine. CMP + H2O <=> Cytidine + Orthophosphate (R00511, EC 3.1.3.5). Catalysed by 5'-nucleotidase / UDP-sugar diphosphatase: Theth_1585.
- Cytidine <=> Cytosine. Cytidine + Orthophosphate <=> Cytosine + alpha-D-Ribose 1-phosphate (R02296, EC 2.4.2.2). Catalysed by pyrimidine-nucleoside phosphorylase: Theth_0573.
- dUMP => dUDP. ATP + dUMP <=> ADP + dUDP (R02098, EC 2.7.4.9). Catalysed by dTMP kinase: Theth_0848.
- dUMP => Deoxyuridine. dUMP + H2O <=> Deoxyuridine + Orthophosphate (R02102, EC 3.1.3.5). Catalysed by 5'-nucleotidase / UDP-sugar diphosphatase: Theth_1585.
- Deoxyuridine => dUMP. ATP + Deoxyuridine <=> ADP + dUMP (R02099, EC 2.7.1.21). Catalysed by thymidine kinase: Theth_0436.
- dCMP => Deoxycytidine. dCMP + H2O <=> Deoxycytidine + Orthophosphate (R01664, EC 3.1.3.5). Catalysed by 5'-nucleotidase / UDP-sugar diphosphatase: Theth_1585.
- dTMP => Thymidine. dTMP + H2O <=> Thymidine + Orthophosphate (R01569, EC 3.1.3.5). Catalysed by 5'-nucleotidase / UDP-sugar diphosphatase: Theth_1585.
- Thymidine => dTMP. ATP + Thymidine <=> ADP + dTMP (R01567, EC 2.7.1.21). Catalysed by thymidine kinase: Theth_0436.
- Thymidine <=> Thymine. Thymidine + Orthophosphate <=> Thymine + 2-Deoxy-D-ribose 1-phosphate (R01570, EC 2.4.2.2). Catalysed by pyrimidine-nucleoside phosphorylase: Theth_0573.
- Xanthine => Xanthosine 5'-phosphate. Xanthosine 5'-phosphate + Diphosphate <=> Xanthine + 5-Phospho-alpha-D-ribose 1-diphosphate (R02142, EC 2.4.2.8). Catalysed by hypoxanthine phosphoribosyltransferase: Theth_0011.
- Xanthosine 5'-phosphate => Xanthosine. Xanthosine 5'-phosphate + H2O <=> Xanthosine + Orthophosphate (R02719, EC 3.1.3.5). Catalysed by 5'-nucleotidase / UDP-sugar diphosphatase: Theth_1585.
- ATP => ADP. ATP + H2O <=> ADP + Orthophosphate (R00086, EC 3.6.1.15). Catalysed by nucleoside-triphosphatase: Theth_0563.
- 2'-Deoxyinosine 5'-phosphate => Deoxyinosine. 2'-Deoxyinosine 5'-phosphate + H2O <=> Deoxyinosine + Orthophosphate (R12958, EC 3.1.3.5). Catalysed by 5'-nucleotidase / UDP-sugar diphosphatase: Theth_1585.
- dAMP <=> dADP. ATP + dAMP <=> ADP + dADP (R01547, EC 2.7.4.3). Catalysed by adenylate kinase: Theth_0723.
- dAMP => Deoxyadenosine. dAMP + H2O <=> Deoxyadenosine + Orthophosphate (R02088, EC 3.1.3.5). Catalysed by 5'-nucleotidase / UDP-sugar diphosphatase: Theth_1585.

This pathway is Nucleotide metabolism - Pseudothermotoga thermarum.
KEGG pathway tta01232
Class: Pathway map
